One subsystem of GCA_000024945.1 (dienerlab/2026_strain_course), a genome-scale metabolic model of an organism or community that the file does not name: 7 reactions and 1 gene.

1. L-Aspartate:2-oxoglutarate aminotransferase, EC 2.6.1.1, 2.6.1.57, 2.6.1.27
   2-Oxoglutarate + L-Aspartate <-> L-Glutamate + Oxaloacetate  (cytosol)
   Genes: CP001820_1_133
   KEGG R00355; MetaNetX MNXR96079

2. L-Phenylalanine:2-oxoglutarate aminotransferase, EC 2.6.1.1, 2.6.1.57, 2.6.1.27
   2-Oxoglutarate + L-Phenylalanine <-> L-Glutamate + Phenylpyruvate  (cytosol)
   Genes: CP001820_1_133
   MetaNetX MNXR102631

3. L-Tyrosine:2-oxoglutarate aminotransferase, EC 2.6.1.1, 2.6.1.57, 2.6.1.27
   2-Oxoglutarate + L-Tyrosine <-> L-Glutamate + p-hydroxyphenylpyruvate  (cytosol)
   Genes: CP001820_1_133
   KEGG R00734; MetaNetX MNXR105000

4. L-Cysteine:2-oxoglutarate aminotransferase, EC 2.6.1.1, 2.6.1.57, 2.6.1.27
   2-Oxoglutarate + L-Cysteine <-> L-Glutamate + Mercaptopyruvate  (cytosol)
   Genes: CP001820_1_133
   KEGG R00895, R00896; MetaNetX MNXR96990

5. L-Cysteate:2-oxoglutarate aminotransferase, EC 2.6.1.1, 2.6.1.57, 2.6.1.27
   2-Oxoglutarate + L-Cysteate <-> L-Glutamate + 3-Sulfopyruvate  (cytosol)
   Genes: CP001820_1_133
   KEGG R02433; MetaNetX MNXR95161

6. 3-Sulfino-L-alanine:2-oxoglutarate aminotransferase, EC 2.6.1.1, 2.6.1.57, 2.6.1.27
   2-Oxoglutarate + 3-Sulfinoalanine <-> L-Glutamate + 3-Sulfinopyruvate  (cytosol)
   Genes: CP001820_1_133
   KEGG R02619; MetaNetX MNXR107620

7. L-erythro-4-Hydroxyglutamate:2-oxoglutarate aminotransferase, EC 2.6.1.1, 2.6.1.57, 2.6.1.27
   2-Oxoglutarate + (2S,4R)-2-amino-4-hydroxypentanedioate <-> L-Glutamate + (2R)-2-hydroxy-4-oxopentanedioate  (cytosol)
   Genes: CP001820_1_133

Subsystem: L-aspartate degradation I